Pathway: Xylene degradation - Microbacterium sp. SGAir0570
KEGG pathway mics00622
Organism: Microbacterium sp. SGAir0570 (Prokaryotes > Bacteria > Actinomycetota > Microbacterium)
Derived from the reference map by orthology, which does not show that the pathway is active here.
Class: Metabolism > Xenobiotics biodegradation and metabolism

Reactions
  4-Methylbenzyl alcohol => p-Tolualdehyde. 4-Methylbenzyl alcohol + NAD+ <=> p-Tolualdehyde + NADH + H+ (R05282, EC 1.1.1.90). Catalysed by aryl-alcohol dehydrogenase: C1N74_11280.
  2-Methylbenzyl alcohol => 2-Methylbenzaldehyde. 2-Methylbenzyl alcohol + NAD+ <=> 2-Methylbenzaldehyde + NADH + H+ (R05348, EC 1.1.1.90). Catalysed by aryl-alcohol dehydrogenase: C1N74_11280.
  3-Methylbenzyl alcohol => 3-Methylbenzaldehyde. 3-Methylbenzyl alcohol + NAD+ <=> 3-Methylbenzaldehyde + NADH + H+ (R05347, EC 1.1.1.90). Catalysed by aryl-alcohol dehydrogenase: C1N74_11280.
  4-Methylcatechol => 2-Hydroxy-5-methyl-cis,cis-muconic semialdehyde. 4-Methylcatechol + Oxygen <=> 2-Hydroxy-5-methyl-cis,cis-muconic semialdehyde (R05295, EC 1.13.11.2). Catalysed by catechol 2,3-dioxygenase: C1N74_00940.
  2,3-Dihydroxytoluene => 2-Hydroxy-6-keto-2,4-heptadienoate. 2,3-Dihydroxytoluene + Oxygen <=> 2-Hydroxy-6-keto-2,4-heptadienoate (R04089, EC 1.13.11.2). Catalysed by catechol 2,3-dioxygenase: C1N74_00940.
